Arachidonic acid metabolism in an organism or community that the file does not name
Subsystem of metacyc_16_0_correct_with_REVERSE (sthiele/pyasp), a genome-scale metabolic model of an organism or community that the file does not name. It holds 6 reactions.
The model file names no subsystems; reactions are grouped by the subsystem or pathway that their identifiers have in BiGG, VMH, KEGG or MetaCyc, so a group may be only a fragment of its pathway.

1. arachidonate:oxygen 12-oxidoreductase
   oxygen: O2 + arachidonate: C20H31O2 <=> (5Z,8Z,10E,14Z)-(12S)-12-hydroperoxyicosa-5,8,10,14-tetraenoate: C20H31O4  (CCO-CYTOSOL)

2. Arachidonate:oxygen 15-oxidoreductase
   oxygen: O2 + arachidonate: C20H31O2 <=> (5Z,8Z,11Z,13E)-(15S)-15-hydroperoxyicosa-5,8,11,13-tetraenoate: C20H31O4  (CCO-CYTOSOL)

3. Arachidonate:oxygen 8-oxidoreductase
   oxygen: O2 + arachidonate: C20H31O2 <=> (5Z,9E,11Z,14Z)-(8R)-8-hydroperoxyicosa-5,9,11,14-tetraenoate: C20H31O4  (CCO-CYTOSOL)

4. (5Z,13E)-(15S)-9alpha,11alpha,15-trihydroxyprosta-5,13-
   prostaglandin F2alpha: C20H33O5 + NADP+: C21H25N7O17P3 <=> NADPH: C21H26N7O17P3 + prostaglandin E2: C20H31O5 + H+: H  (CCO-CYTOSOL)

5. (6Z,8E,10E,14Z)-(5S,12R)-5,12-Dihydroxyicosa-6,8,10,14-
   H+: H + leukotriene B4: C20H31O4 + oxygen: O2 + NADPH: C21H26N7O17P3 <=> H2O: H2O + NADP+: C21H25N7O17P3 + (6Z,8E,10E,14Z)-(5S,12R)-5,12,20-Trihydroxyicosa-6,8,10,14- tetraenoate: C20H31O5  (CCO-CYTOSOL)

6. (7E,9E,11Z,14Z)-(5S,6R)-6-(cystein-S-yl)-5-hydroxyicosa-7,9,11,14-
   H+: H + oxygen: O2 + NADPH: C21H26N7O17P3 + leukotriene-E4: C23H36NO5S <=> H2O: H2O + NADP+: C21H25N7O17P3 + 20-hydroxy-leukotriene-E4: C23H36NO6S  (CCO-CYTOSOL)